Tryptophan metabolism in Helicobacter pylori Hp M3
Subsystem of AGORA2 Helicobacter pylori Hp M3, a genome-scale metabolic model of Helicobacter pylori Hp M3, version 2.01. It holds 13 reactions and 20 genes.
Reactions are grouped by the subsystem they have in other AGORA2 strains.

1. Acetyl Coenzyme A C-Acetyltransferase (ACACT1r), EC 2.3.1.9
   2 Acetyl-CoA ⇌ Acetoacetyl-CoA + CoA  (cytoplasm)
   Genes: AYS18_RS04250 or AYS18_RS04250 or WP_001006832.1

2. 2-Aminomuconate Reductase (AMCOXO), EC 1.5.1.-
   2-aminomuconate(2-) + H2O + H+ + NADPH → 2-oxoadipate(2-) + NADP+ + Ammonium  (cytoplasm)
   Genes: WP_001169419.1

3. anthranilate synthase (ANS), EC 4.1.3.27
   chorismate + L-glutamine → anthranilate + L-glutamate + H+ + Pyruvate  (cytoplasm)
   Genes: 992119.3.1508_2.peg or 992119.3.1509_1.peg

4. anthranilate phosphoribosyltransferase (ANPRT), EC 2.4.2.18
   anthranilate + 5-Phospho-alpha-D-ribose 1-diphosphate → Diphosphate + N-(5-Phospho-D-ribosyl)anthranilate  (cytoplasm)
   Genes: 992119.3.1507_5.peg

5. phosphoribosylanthranilate isomerase (PRAI), EC 5.3.1.24
   N-(5-Phospho-D-ribosyl)anthranilate ⇌ 1-(2-Carboxyphenylamino)-1-deoxy-D-ribulose 5-phosphate  (cytoplasm)
   Genes: 992119.3.1506_9_6.peg

6. indole-3-glycerol-phosphate synthase (IGPS), EC 4.1.1.48
   1-(2-Carboxyphenylamino)-1-deoxy-D-ribulose 5-phosphate + H+ → C-(3-Indolyl)-glycerol 3-phosphate + CO2 + H2O  (cytoplasm)
   Genes: 992119.3.1506_9_6.peg

7. tryptophan synthase (indoleglycerol phosphate) (TRPS1), EC 4.2.1.20
   C-(3-Indolyl)-glycerol 3-phosphate + L-serine → Glyceraldehyde 3-phosphate + H2O + L-tryptophan  (cytoplasm)
   Genes: 992119.3.1504_10.peg or 992119.3.1505_11.peg

8. (1S,2R)-1-C-(indol-3-yl)glycerol 3-phosphate (TRPS3r), EC 4.2.1.20
   C-(3-Indolyl)-glycerol 3-phosphate ⇌ Glyceraldehyde 3-phosphate + Indole  (cytoplasm)
   Genes: (AYS18_RS07230 and AYS18_RS07225) or AYS18_RS01695

9. tryptophan synthase (indole) (TRPS2), EC 4.2.1.122, 4.2.1.20
   Indole + L-serine → H2O + L-tryptophan  (cytoplasm)
   Genes: (AYS18_RS07225 and AYS18_RS07230) or AYS18_RS01695

10. anthranilate synthase 2 (ANS2), EC 4.1.3.27
   chorismate + Ammonium → anthranilate + H2O + H+ + Pyruvate  (cytoplasm)
   Genes: AYS18_RS07245 and AYS18_RS07250

11. 5-(2-Formylethyl)-4,6-dihydroxypicolinate: NADP+ Oxidoreductase (FEDHPNTOR)
   5-(beta-Formylethyl)-4,6-dihydroxypicolinate + H2O + NADP+ ⇌ 5-(beta-Carboxyethyl)-4,6-dihydroxypicolinate + 2 H+ + NADPH  (cytoplasm)
   Genes: WP_000860875.1 or AYS18_RS06745

12. 5-(2-Formylethyl)-4,6-dihydroxypicolinate: NAD+ Oxidoreductase (FEDHPOR)
   5-(beta-Formylethyl)-4,6-dihydroxypicolinate + H2O + NAD+ ⇌ 5-(beta-Carboxyethyl)-4,6-dihydroxypicolinate + 2 H+ + NADH  (cytoplasm)
   Genes: WP_000860875.1 or AYS18_RS06745

13. Catalase (HMR_4227), EC 1.11.1.6
   2 3-hydroxyanthranilate + 4 O2 → Cinnavalininate + 2 Hydrogen peroxide + 4 H+ + 2 superoxide  (cytoplasm)
   Genes: WP_000247319.1 or AYS18_RS03140 or WP_000719599.1 or AYS18_RS05115

Genes: AYS18_RS04250, WP_001006832.1, WP_001169419.1, 992119.3.1507_5.peg, 992119.3.1508_2.peg, 992119.3.1509_1.peg, AYS18_RS07245, AYS18_RS07250, WP_000860875.1, AYS18_RS06745, WP_000247319.1, AYS18_RS03140, WP_000719599.1, AYS18_RS05115, 992119.3.1506_9_6.peg, 992119.3.1504_10.peg, 992119.3.1505_11.peg, AYS18_RS07225, AYS18_RS07230, AYS18_RS01695